Organism: Rattus norvegicus
Category: Metabolic

Description
A triglyceride (TG, triacylglycerol, TAG, or triacylglyceride) is an ester derived from glycerol and three fatty acids. Triglycerides are the main constituents of body fat in humans and other animals, as well as vegetable fat. They are also present in the blood to enable the bidirectional transference of adipose fat and blood glucose from the liver, and are a major component of human skin oils (Wikipedia). De novo biosynthesis of triglycerides is also known as the phosphatidic acid pathway, and it is mainly associated with the liver and adipose tissue. All membrane-localized enzymes are coloured dark green in the image. First, dihydroxyacetone phosphate (or glycerone phosphate) from glycolysis is used by the cytosolic enzyme glycerol-3-phosphate dehydrogenase [NAD(+)] to synthesize sn-glycerol 3-phosphate. Second, the mitochondrial outer membrane enzyme glycerol-3-phosphate acyltransferase esterifies an acyl-group to the sn-1 position of sn-glycerol 3-phosphate to form 1-acyl-sn-glycerol 3-phosphate (lysophosphatidic acid or LPA). The next three steps are localized to the endoplasmic reticulum membrane. The enzyme 1-acyl-sn-glycerol-3-phosphate acyltransferase converts LPA into phosphatidic acid (1,2-diacyl-sn-glycerol 3-phosphate) by esterifying an acyl-group to the sn-2 position of the glycerol backbone. Next, magnesium-dependent phosphatidate phosphatase catalyzes the conversion of phosphatidic acid into diacylglycerol. Last, the enzyme diacylglycerol O-acyltransferase synthesizes triacylglycerol from diacylglycerol and a fatty acyl-CoA.

Reactions
1. NADH + Dihydroxyacetone phosphate + Hydrogen Ion => NAD + Glycerol 3-phosphate; enzyme: Glycerol-3-phosphate dehydrogenase [NAD(+)], cytoplasmic (Gpd1l)
2. Anteisopentacosanoyl-CoA + Glycerol 3-phosphate => Coenzyme A + LPA(a-25:0/0:0); enzyme: Glycerol-3-phosphate acyltransferase 2, mitochondrial (Gpat2)
3. Transport: LPA(a-25:0/0:0) [Mitochondrial Outer Membrane] => LPA(a-25:0/0:0) [Endoplasmic Reticulum Membrane]
4. LPA(a-25:0/0:0) + Anteisopentacosanoyl-CoA => Coenzyme A + PA(a-25:0/a-25:0); enzyme: 1-acylglycerol-3-phosphate O-acyltransferase 1
5. Water + PA(a-25:0/a-25:0) => DG(a-25:0/a-25:0/0:0) + Phosphate; enzyme: Lipin 2
6. DG(a-25:0/a-25:0/0:0) + Anteisoheptadecanoyl-CoA => Coenzyme A + TG(a-25:0/a-25:0/a-17:0); enzyme: Diacylglycerol O-acyltransferase (Dgat1)

Linked pathways
Glycolysis via Dihydroxyacetone phosphate

Proteins
Glycerol-3-phosphate dehydrogenase [NAD(+)] (Gpd1l, D3ZAP9); Glycerol-3-phosphate acyltransferase 2, mitochondrial (Gpat2, D3ZI76); 1-acylglycerol-3-phosphate O-acyltransferase 1; Lipin 2; Diacylglycerol O-acyltransferase 1 (Dgat1, Q9ERM3)

Metabolites
Anteisoheptadecanoyl-CoA; Anteisopentacosanoyl-CoA; Coenzyme A; DG(a-25:0/a-25:0/0:0); Dihydroxyacetone phosphate; Glycerol 3-phosphate; Hydrogen Ion; LPA(a-25:0/0:0); NAD; NADH; PA(a-25:0/a-25:0); Phosphate; TG(a-25:0/a-25:0/a-17:0); Water

Pathway: De Novo Triacylglycerol Biosynthesis TG(a-25:0/a-25:0/a-17:0) (SMP0107145, PW108186)